Fatty Acid Metabolism in an organism or community that the file does not name
Subsystem of SRR9222072.asm1 (Gibbons-Lab/2021_microbiome_course_data), a genome-scale metabolic model of an organism or community that the file does not name. It holds 12 reactions and 3 genes.
The model file names no subsystems; reactions are grouped by the subsystem or pathway that their identifiers have in BiGG, VMH, KEGG or MetaCyc, so a group may be only a fragment of its pathway.

- H+ + Nicotinamide adenine dinucleotide phosphate - reduced + O2 + Stearoyl-CoA (n-C18:0CoA) → 2 H2O + Nicotinamide adenine dinucleotide phosphate + Octadecenoyl-CoA (n-C18:1CoA) in the cytosol. Stearoyl CoA desaturase  n C180CoA   n C181CoA (EC 1.14.19.1), no gene assigned. MetaNetX MNXR97240.
- ATP + Coenzyme A + Tetradecenoate (n-C14:1) → AMP + Diphosphate + Tetradecenoyl-CoA (n-C14:1CoA) in the cytosol. Fatty acid  CoA ligase  tetradecenoate (EC 6.2.1.3), encoded by k79_70_1. MetaNetX MNXR99148.
- ATP + 8 Coenzyme A + 6 Flavin adenine dinucleotide oxidized + 7 H2O + Hexadecenoate (n-C16:1) + 7 Nicotinamide adenine dinucleotide → 8 Acetyl-CoA + AMP + 6 Flavin adenine dinucleotide reduced + 7 H+ + 7 Nicotinamide adenine dinucleotide - reduced + Diphosphate in the cytosol. FAO11, no gene assigned. MetaNetX MNXR99247.
- Acetyl-CoA + 8 H+ + 3 Malonyl CoA + 6 Nicotinamide adenine dinucleotide phosphate - reduced → 3 CO2 + 4 Coenzyme A + 2 H2O + 6 Nicotinamide adenine dinucleotide phosphate + Octanoate (n-C8:0) in the cytosol. Fatty acid synthase  n C80   lumped reaction (EC 2.3.1.85), encoded by k79_118_44. MetaNetX MNXR99416.
- 3 H+ + Malonyl CoA + 2 Nicotinamide adenine dinucleotide phosphate - reduced + Octanoate (n-C8:0) → CO2 + Coenzyme A + Decanoate (n-C10:0) + H2O + 2 Nicotinamide adenine dinucleotide phosphate in the cytosol. Fatty acid synthase  n C100 (EC 2.3.1.85), encoded by k79_118_44. MetaNetX MNXR99382.
- Decanoate (n-C10:0) + 3 H+ + Malonyl CoA + 2 Nicotinamide adenine dinucleotide phosphate - reduced → CO2 + Coenzyme A + Dodecanoate (n-C12:0) + H2O + 2 Nicotinamide adenine dinucleotide phosphate in the cytosol. Fatty acid synthase  n C120 (EC 2.3.1.85), encoded by k79_118_44. MetaNetX MNXR99386.
- Dodecanoate (n-C12:0) + 3 H+ + Malonyl CoA + 2 Nicotinamide adenine dinucleotide phosphate - reduced → CO2 + Coenzyme A + H2O + 2 Nicotinamide adenine dinucleotide phosphate + Tetradecanoate (n-C14:0) in the cytosol. Fatty acid synthase  n C140 (EC 2.3.1.85), encoded by k79_104_223 or k79_118_44. MetaNetX MNXR99390.
- 3 H+ + Malonyl CoA + 2 Nicotinamide adenine dinucleotide phosphate - reduced + Tetradecanoate (n-C14:0) → CO2 + Coenzyme A + H2O + Hexadecanoate (n-C16:0) + 2 Nicotinamide adenine dinucleotide phosphate in the cytosol. Fatty acid synthase  n C160 (EC 2.3.1.85), encoded by k79_118_44. MetaNetX MNXR99396.
- 3 H+ + Hexadecanoate (n-C16:0) + Malonyl CoA + 2 Nicotinamide adenine dinucleotide phosphate - reduced → CO2 + Coenzyme A + H2O + 2 Nicotinamide adenine dinucleotide phosphate + Octadecanoate (n-C18:0) in the cytosol. Fatty acid synthase  n C180 (EC 2.3.1.85), encoded by k79_118_44. MetaNetX MNXR99402.
- 4 H+ + Hexadecanoate (n-C16:0) + Malonyl CoA + 3 Nicotinamide adenine dinucleotide phosphate - reduced + O2 → CO2 + Coenzyme A + 3 H2O + 3 Nicotinamide adenine dinucleotide phosphate + Octadecenoate (n-C18:1) in the cytosol. Fatty acid synthase  n C181, encoded by k79_118_44. MetaNetX MNXR99406.
- 4 H+ + Malonyl CoA + 3 Nicotinamide adenine dinucleotide phosphate - reduced + O2 + Tetradecanoate (n-C14:0) → CO2 + Coenzyme A + 3 H2O + Hexadecenoate (n-C16:1) + 3 Nicotinamide adenine dinucleotide phosphate in the cytosol. Fatty acid synthase  n C161, encoded by k79_118_44. MetaNetX MNXR99400.
- ATP + Coenzyme A + Dodecanoate (n-C12:0) → AMP + Dodecanoyl-CoA (n-C12:0CoA) + Diphosphate in the cytosol. Long-Chain-Fatty-Acid Coenzyme A Ligase, encoded by k79_70_1.